One subsystem of 38301.0 (lanl/friendlyNets), a genome-scale metabolic model of Corynebacterium minutissimum: 16 reactions and 21 genes.
The model file names no subsystems; reactions are grouped by the subsystem or pathway that their identifiers have in BiGG, VMH, KEGG or MetaCyc, so a group may be only a fragment of its pathway.

- H2O + NAD + L-Alanine <-> NADH + NH3 + Pyruvate + H+ in the cytosol. L-Alanine:NAD+ oxidoreductase (deaminating) (EC 1.4.1.1), encoded by SQH98876.1.
- 2-Oxoglutarate + L-Alanine <-> Pyruvate + L-Glutamate in the cytosol. L-Alanine:2-oxoglutarate aminotransferase (EC 2.6.1.2), encoded by SQH98427.1.
- L-Glutamine + D-fructose-6-phosphate <-> L-Glutamate + D-Glucosamine phosphate in the cytosol. L-glutamine:D-fructose-6-phosphate isomerase (deaminating) (EC 2.6.1.16), encoded by SQI00764.1.
- GABA + 2-Oxoglutarate <-> L-Glutamate + 4-Oxobutanoate in the cytosol. 4-Aminobutanoate:2-oxoglutarate aminotransferase (EC 2.6.1.19), encoded by SQI00573.1.
- ATP + NH3 + L-Glutamate -> ADP + Phosphate + L-Glutamine + H+ in the cytosol. L-Glutamate:ammonia ligase (ADP-forming) (EC 6.3.1.2), encoded by SQH99326.1 or SQH99302.1.
- L-Glutamine + H2O + ATP + L-Aspartate -> L-Asparagine + PPi + AMP + L-Glutamate + 2 H+ in the cytosol. L-aspartate:L-glutamine amido-ligase (AMP-forming) (EC 6.3.5.4), encoded by SQH99361.1.
- H2O + NADP + L-Glutamate <-> NADPH + NH3 + 2-Oxoglutarate + H+ in the cytosol. L-Glutamate:NADP+ oxidoreductase (deaminating) (EC 1.4.1.3, 1.4.1.4), encoded by SQH99535.1.
- 2-Oxoglutarate + L-Aspartate <-> L-Glutamate + Oxaloacetate in the cytosol. L-Aspartate:2-oxoglutarate aminotransferase (EC 2.6.1.1), encoded by SQI00566.1 or SQI01088.1.
- 2 H2O + NADP + 1-Pyrroline-5-carboxylate <-> NADPH + L-Glutamate + H+ in the cytosol. (S)-1-pyrroline-5-carboxylate:NADP+ oxidoreductase (EC 1.5.1.12), encoded by SQH98452.1.
- H2O + L-Asparagine -> NH3 + L-Aspartate in the cytosol. L-Asparagine amidohydrolase (EC 3.5.1.1, 3.5.1.38), encoded by SQH99451.1.
- ATP + L-Aspartate + Citrulline -> PPi + AMP + 2 H+ + L-Argininosuccinate in the cytosol. L-Citrulline:L-aspartate ligase (AMP-forming) (EC 6.3.4.5), encoded by SQH99868.1.
- L-Argininosuccinate <-> L-Arginine + Fumarate in the cytosol. 2-(Nomega-L-arginino)succinate arginine-lyase (fumarate-forming) (EC 4.3.2.1), encoded by SQH99869.1.
- L-Aspartate <-> NH3 + Fumarate in the cytosol. L-Aspartate ammonia-lyase (EC 3.5.1.38, 4.3.1.1), encoded by SQH99966.1.
- H2O + L-Glutamine -> NH3 + L-Glutamate in the cytosol. L-Glutamine amidohydrolase (EC 3.5.1.2, 3.5.1.38, 6.3.5.4), encoded by SQI00042.1 or SQI00043.1 or SQH99349.1.
- 4-Oxobutanoate + H2O + NADP -> Succinate + NADPH + 2 H+ in the cytosol. Succinate-semialdehyde:NADP+ oxidoreductase (EC 1.2.1.16, 1.2.1.79), encoded by SQI00572.1 or SQH98111.1.
- H2O + NAD + 4-Oxobutanoate -> NADH + Succinate + 2 H+ in the cytosol. Succinate-semialdehyde:NAD+ oxidoreductase (EC 1.2.1.16, 1.2.1.24), encoded by SQI00567.1.

Genes: SQI00572.1, SQH98111.1, SQH99361.1, SQH98427.1, SQH99869.1, SQI00764.1, SQI00573.1, SQI00567.1, SQH99326.1, SQH99302.1, SQI00042.1, SQI00043.1, SQH99349.1, SQH99535.1, SQH98876.1, SQI00566.1, SQI01088.1, SQH99868.1, SQH99451.1, SQH99966.1, SQH98452.1

Subsystem: Alanine, aspartate and glutamate metabolism